Exchange and demand reactions in an organism or community that the file does not name (part 6 of 7)
Subsystem of modelKMX_Inulinase (edkerk/pcSecYeastSpecies), a genome-scale metabolic model of an organism or community that the file does not name. It holds 10906 reactions.

Boundary reactions, cytoplasm, leaves the system: r 1570 3 rvs complex; r 1570 4 fwd complex; r 1570 4 rvs complex; r 1570 5 fwd complex; r 1570 5 rvs complex; r 1570 6 fwd complex; r 1570 6 rvs complex; r 1570 7 fwd complex; r 1570 7 rvs complex; r 1571 1 fwd complex; r 1571 1 rvs complex; r 1571 2 fwd complex; r 1571 2 rvs complex; r 1571 3 fwd complex; r 1571 3 rvs complex; r 1571 4 fwd complex; r 1571 4 rvs complex; r 1571 5 fwd complex; r 1571 5 rvs complex; r 1571 6 fwd complex; r 1571 6 rvs complex; r 1571 7 fwd complex; r 1571 7 rvs complex; r 1572 complex; r 1573 1 fwd complex; r 1573 1 rvs complex; r 1573 2 fwd complex; r 1573 2 rvs complex; r 1573 3 fwd complex; r 1573 3 rvs complex; r 1573 4 fwd complex; r 1573 4 rvs complex; r 1573 5 fwd complex; r 1573 5 rvs complex; r 1573 6 fwd complex; r 1573 6 rvs complex; r 1578 fwd complex; r 1578 rvs complex; r 1579 complex; r 1580 1 fwd complex; r 1580 1 rvs complex; r 1580 2 fwd complex; r 1580 2 rvs complex; r 1580 3 fwd complex; r 1580 3 rvs complex; r 1580 4 fwd complex; r 1580 4 rvs complex; r 1580 5 fwd complex; r 1580 5 rvs complex; r 1580 6 fwd complex; r 1580 6 rvs complex; r 1580 7 fwd complex; r 1580 7 rvs complex; r 1581 fwd complex; r 1581 rvs complex; r 1582 fwd complex; r 1582 rvs complex; r 1583 complex; r 1584 10 fwd complex; r 1584 10 rvs complex; r 1584 11 fwd complex; r 1584 11 rvs complex; r 1584 12 fwd complex; r 1584 12 rvs complex; r 1584 13 fwd complex; r 1584 13 rvs complex; r 1584 14 fwd complex; r 1584 14 rvs complex; r 1584 1 fwd complex; r 1584 1 rvs complex; r 1584 2 fwd complex; r 1584 2 rvs complex; r 1584 3 fwd complex; r 1584 3 rvs complex; r 1584 4 fwd complex; r 1584 4 rvs complex; r 1584 5 fwd complex; r 1584 5 rvs complex; r 1584 6 fwd complex; r 1584 6 rvs complex; r 1584 7 fwd complex; r 1584 7 rvs complex; r 1584 8 fwd complex; r 1584 8 rvs complex; r 1584 9 fwd complex; r 1584 9 rvs complex; r 1585 10 fwd complex; r 1585 10 rvs complex; r 1585 11 fwd complex; r 1585 11 rvs complex; r 1585 12 fwd complex; r 1585 12 rvs complex; r 1585 13 fwd complex; r 1585 13 rvs complex; r 1585 14 fwd complex; r 1585 14 rvs complex; r 1585 15 fwd complex; r 1585 15 rvs complex; r 1585 16 fwd complex; r 1585 16 rvs complex; r 1585 17 fwd complex; r 1585 17 rvs complex; r 1585 18 fwd complex; r 1585 18 rvs complex; r 1585 19 fwd complex; r 1585 19 rvs complex; r 1585 1 fwd complex; r 1585 1 rvs complex; r 1585 20 fwd complex; r 1585 20 rvs complex; r 1585 21 fwd complex; r 1585 21 rvs complex; r 1585 22 fwd complex; r 1585 22 rvs complex; r 1585 23 fwd complex; r 1585 23 rvs complex; r 1585 24 fwd complex; r 1585 24 rvs complex; r 1585 25 fwd complex; r 1585 25 rvs complex; r 1585 26 fwd complex; r 1585 26 rvs complex; r 1585 27 fwd complex; r 1585 27 rvs complex; r 1585 2 fwd complex; r 1585 2 rvs complex; r 1585 3 fwd complex; r 1585 3 rvs complex; r 1585 4 fwd complex; r 1585 4 rvs complex; r 1585 5 fwd complex; r 1585 5 rvs complex; r 1585 6 fwd complex; r 1585 6 rvs complex; r 1585 7 fwd complex; r 1585 7 rvs complex; r 1585 8 fwd complex; r 1585 8 rvs complex; r 1585 9 fwd complex; r 1585 9 rvs complex; r 1586 10 fwd complex; r 1586 10 rvs complex; r 1586 11 fwd complex; r 1586 11 rvs complex; r 1586 12 fwd complex; r 1586 12 rvs complex; r 1586 13 fwd complex; r 1586 13 rvs complex; r 1586 14 fwd complex; r 1586 14 rvs complex.
Boundary reactions, cytoplasm, leaves the system: r 1586 15 fwd complex; r 1586 15 rvs complex; r 1586 16 fwd complex; r 1586 16 rvs complex; r 1586 17 fwd complex; r 1586 17 rvs complex; r 1586 18 fwd complex; r 1586 18 rvs complex; r 1586 19 fwd complex; r 1586 19 rvs complex; r 1586 1 fwd complex; r 1586 1 rvs complex; r 1586 20 fwd complex; r 1586 20 rvs complex; r 1586 21 fwd complex; r 1586 21 rvs complex; r 1586 22 fwd complex; r 1586 22 rvs complex; r 1586 23 fwd complex; r 1586 23 rvs complex; r 1586 24 fwd complex; r 1586 24 rvs complex; r 1586 25 fwd complex; r 1586 25 rvs complex; r 1586 2 fwd complex; r 1586 2 rvs complex; r 1586 3 fwd complex; r 1586 3 rvs complex; r 1586 4 fwd complex; r 1586 4 rvs complex; r 1586 5 fwd complex; r 1586 5 rvs complex; r 1586 6 fwd complex; r 1586 6 rvs complex; r 1586 7 fwd complex; r 1586 7 rvs complex; r 1586 8 fwd complex; r 1586 8 rvs complex; r 1586 9 fwd complex; r 1586 9 rvs complex; r 1588 10 fwd complex; r 1588 10 rvs complex; r 1588 11 fwd complex; r 1588 11 rvs complex; r 1588 12 fwd complex; r 1588 12 rvs complex; r 1588 13 fwd complex; r 1588 13 rvs complex; r 1588 14 fwd complex; r 1588 14 rvs complex; r 1588 15 fwd complex; r 1588 15 rvs complex; r 1588 16 fwd complex; r 1588 16 rvs complex; r 1588 17 fwd complex; r 1588 17 rvs complex; r 1588 18 fwd complex; r 1588 18 rvs complex; r 1588 19 fwd complex; r 1588 19 rvs complex; r 1588 1 fwd complex; r 1588 1 rvs complex; r 1588 20 fwd complex; r 1588 20 rvs complex; r 1588 21 fwd complex; r 1588 21 rvs complex; r 1588 22 fwd complex; r 1588 22 rvs complex; r 1588 23 fwd complex; r 1588 23 rvs complex; r 1588 24 fwd complex; r 1588 24 rvs complex; r 1588 25 fwd complex; r 1588 25 rvs complex; r 1588 26 fwd complex; r 1588 26 rvs complex; r 1588 27 fwd complex; r 1588 27 rvs complex; r 1588 2 fwd complex; r 1588 2 rvs complex; r 1588 3 fwd complex; r 1588 3 rvs complex; r 1588 4 fwd complex; r 1588 4 rvs complex; r 1588 5 fwd complex; r 1588 5 rvs complex; r 1588 6 fwd complex; r 1588 6 rvs complex; r 1588 7 fwd complex; r 1588 7 rvs complex; r 1588 8 fwd complex; r 1588 8 rvs complex; r 1588 9 fwd complex; r 1588 9 rvs complex; r 1589 10 fwd complex; r 1589 10 rvs complex; r 1589 11 fwd complex; r 1589 11 rvs complex; r 1589 12 fwd complex; r 1589 12 rvs complex; r 1589 13 fwd complex; r 1589 13 rvs complex; r 1589 14 fwd complex; r 1589 14 rvs complex; r 1589 15 fwd complex; r 1589 15 rvs complex; r 1589 16 fwd complex; r 1589 16 rvs complex; r 1589 17 fwd complex; r 1589 17 rvs complex; r 1589 18 fwd complex; r 1589 18 rvs complex; r 1589 19 fwd complex; r 1589 19 rvs complex; r 1589 1 fwd complex; r 1589 1 rvs complex; r 1589 20 fwd complex; r 1589 20 rvs complex; r 1589 21 fwd complex; r 1589 21 rvs complex; r 1589 22 fwd complex; r 1589 22 rvs complex; r 1589 23 fwd complex; r 1589 23 rvs complex; r 1589 24 fwd complex; r 1589 24 rvs complex; r 1589 25 fwd complex; r 1589 25 rvs complex; r 1589 2 fwd complex; r 1589 2 rvs complex; r 1589 3 fwd complex; r 1589 3 rvs complex; r 1589 4 fwd complex; r 1589 4 rvs complex; r 1589 5 fwd complex; r 1589 5 rvs complex; r 1589 6 fwd complex; r 1589 6 rvs complex; r 1589 7 fwd complex; r 1589 7 rvs complex; r 1589 8 fwd complex; r 1589 8 rvs complex; r 1589 9 fwd complex; r 1589 9 rvs complex; r 1590 10 fwd complex; r 1590 10 rvs complex; r 1590 11 fwd complex; r 1590 11 rvs complex; r 1590 12 fwd complex; r 1590 12 rvs complex.
Boundary reactions, cytoplasm, leaves the system: r 1590 13 fwd complex; r 1590 13 rvs complex; r 1590 14 fwd complex; r 1590 14 rvs complex; r 1590 15 fwd complex; r 1590 15 rvs complex; r 1590 16 fwd complex; r 1590 16 rvs complex; r 1590 17 fwd complex; r 1590 17 rvs complex; r 1590 18 fwd complex; r 1590 18 rvs complex; r 1590 19 fwd complex; r 1590 19 rvs complex; r 1590 1 fwd complex; r 1590 1 rvs complex; r 1590 20 fwd complex; r 1590 20 rvs complex; r 1590 21 fwd complex; r 1590 21 rvs complex; r 1590 22 fwd complex; r 1590 22 rvs complex; r 1590 23 fwd complex; r 1590 23 rvs complex; r 1590 24 fwd complex; r 1590 24 rvs complex; r 1590 25 fwd complex; r 1590 25 rvs complex; r 1590 2 fwd complex; r 1590 2 rvs complex; r 1590 3 fwd complex; r 1590 3 rvs complex; r 1590 4 fwd complex; r 1590 4 rvs complex; r 1590 5 fwd complex; r 1590 5 rvs complex; r 1590 6 fwd complex; r 1590 6 rvs complex; r 1590 7 fwd complex; r 1590 7 rvs complex; r 1590 8 fwd complex; r 1590 8 rvs complex; r 1590 9 fwd complex; r 1590 9 rvs complex; r 1591 1 fwd complex; r 1591 1 rvs complex; r 1591 2 fwd complex; r 1591 2 rvs complex; r 1591 3 fwd complex; r 1591 3 rvs complex; r 1591 4 fwd complex; r 1591 4 rvs complex; r 1592 complex; r 1593 complex; r 1594 fwd complex; r 1594 rvs complex; r 1595 complex; r 1596 fwd complex; r 1596 rvs complex; r 1601 fwd complex; r 1601 rvs complex; r 1602 fwd complex; r 1602 rvs complex; r 1603 complex; r 1607 fwd complex; r 1607 rvs complex; r 1608 1 fwd complex; r 1608 1 rvs complex; r 1608 2 fwd complex; r 1608 2 rvs complex; r 1608 3 fwd complex; r 1608 3 rvs complex; r 1608 4 fwd complex; r 1608 4 rvs complex; r 1608 5 fwd complex; r 1608 5 rvs complex; r 1608 6 fwd complex; r 1608 6 rvs complex; r 1608 7 fwd complex; r 1608 7 rvs complex; r 1608 8 fwd complex; r 1608 8 rvs complex; r 1608 9 fwd complex; r 1608 9 rvs complex; r 1609 complex; r 1610 1 fwd complex; r 1610 1 rvs complex; r 1610 2 fwd complex; r 1610 2 rvs complex; r 1610 3 fwd complex; r 1610 3 rvs complex; r 1610 4 fwd complex; r 1610 4 rvs complex; r 1610 5 fwd complex; r 1610 5 rvs complex; r 1610 6 fwd complex; r 1610 6 rvs complex; r 1610 7 fwd complex; r 1610 7 rvs complex; r 1615 complex; r 1616 fwd complex; r 1616 rvs complex; r 1619 fwd complex; r 1619 rvs complex; r 1620 complex; r 1621 fwd complex; r 1621 rvs complex; r 1623 complex; r 1624 1 fwd complex; r 1624 1 rvs complex; r 1624 2 fwd complex; r 1624 2 rvs complex; r 1624 3 fwd complex; r 1624 3 rvs complex; r 1624 4 fwd complex; r 1624 4 rvs complex; r 1624 5 fwd complex; r 1624 5 rvs complex; r 1624 6 fwd complex; r 1624 6 rvs complex; r 1625 1 fwd complex; r 1625 1 rvs complex; r 1625 2 fwd complex; r 1625 2 rvs complex; r 1627 1 complex; r 1627 2 complex; r 1627 3 complex; r 1627 4 complex; r 1627 5 complex; r 1627 6 complex; r 1628 fwd complex; r 1628 rvs complex; r 1629 complex; r 1630 fwd complex; r 1630 rvs complex; r 1631 10 fwd complex; r 1631 10 rvs complex; r 1631 11 fwd complex; r 1631 11 rvs complex; r 1631 12 fwd complex; r 1631 12 rvs complex; r 1631 1 fwd complex; r 1631 1 rvs complex; r 1631 2 fwd complex; r 1631 2 rvs complex; r 1631 3 fwd complex; r 1631 3 rvs complex; r 1631 4 fwd complex; r 1631 4 rvs complex; r 1631 5 fwd complex.
Boundary reactions, cytoplasm, leaves the system: r 1631 5 rvs complex; r 1631 6 fwd complex; r 1631 6 rvs complex; r 1631 7 fwd complex; r 1631 7 rvs complex; r 1631 8 fwd complex; r 1631 8 rvs complex; r 1631 9 fwd complex; r 1631 9 rvs complex; r 1639 1 fwd complex; r 1639 1 rvs complex; r 1639 2 fwd complex; r 1639 2 rvs complex; r 1639 3 fwd complex; r 1639 3 rvs complex; r 1639 4 fwd complex; r 1639 4 rvs complex; r 1639 5 fwd complex; r 1639 5 rvs complex; r 1639 6 fwd complex; r 1639 6 rvs complex; r 1639 7 fwd complex; r 1639 7 rvs complex; r 1640 fwd complex; r 1640 rvs complex; r 1641 complex; r 1643 10 fwd complex; r 1643 10 rvs complex; r 1643 11 fwd complex; r 1643 11 rvs complex; r 1643 12 fwd complex; r 1643 12 rvs complex; r 1643 13 fwd complex; r 1643 13 rvs complex; r 1643 14 fwd complex; r 1643 14 rvs complex; r 1643 1 fwd complex; r 1643 1 rvs complex; r 1643 2 fwd complex; r 1643 2 rvs complex; r 1643 3 fwd complex; r 1643 3 rvs complex; r 1643 4 fwd complex; r 1643 4 rvs complex; r 1643 5 fwd complex; r 1643 5 rvs complex; r 1643 6 fwd complex; r 1643 6 rvs complex; r 1643 7 fwd complex; r 1643 7 rvs complex; r 1643 8 fwd complex; r 1643 8 rvs complex; r 1643 9 fwd complex; r 1643 9 rvs complex; r 1644 10 fwd complex; r 1644 10 rvs complex; r 1644 11 fwd complex; r 1644 11 rvs complex; r 1644 12 fwd complex; r 1644 12 rvs complex; r 1644 13 fwd complex; r 1644 13 rvs complex; r 1644 1 fwd complex; r 1644 1 rvs complex; r 1644 2 fwd complex; r 1644 2 rvs complex; r 1644 3 fwd complex; r 1644 3 rvs complex; r 1644 4 fwd complex; r 1644 4 rvs complex; r 1644 5 fwd complex; r 1644 5 rvs complex; r 1644 6 fwd complex; r 1644 6 rvs complex; r 1644 7 fwd complex; r 1644 7 rvs complex; r 1644 8 fwd complex; r 1644 8 rvs complex; r 1644 9 fwd complex; r 1644 9 rvs complex; r 1645 1 complex; r 1645 2 complex; r 1645 3 complex; r 1645 4 complex; r 1645 5 complex; r 1645 6 complex; r 1646 1 fwd complex; r 1646 1 rvs complex; r 1646 2 fwd complex; r 1646 2 rvs complex; r 1646 3 fwd complex; r 1646 3 rvs complex; r 1646 4 fwd complex; r 1646 4 rvs complex; r 1646 5 fwd complex; r 1646 5 rvs complex; r 1646 6 fwd complex; r 1646 6 rvs complex; r 1646 7 fwd complex; r 1646 7 rvs complex; r 1647 fwd complex; r 1647 rvs complex; r 1648 complex; r 1649 fwd complex; r 1649 rvs complex; r 1650 complex; r 1652 1 complex; r 1652 2 complex; r 1652 3 complex; r 1652 4 complex; r 1652 5 complex; r 1652 6 complex; r 1653 1 fwd complex; r 1653 1 rvs complex; r 1653 2 fwd complex; r 1653 2 rvs complex; r 1653 3 fwd complex; r 1653 3 rvs complex; r 1653 4 fwd complex; r 1653 4 rvs complex; r 1653 5 fwd complex; r 1653 5 rvs complex; r 1653 6 fwd complex; r 1653 6 rvs complex; r 1653 7 fwd complex; r 1653 7 rvs complex; r 1654 fwd complex; r 1654 rvs complex; r 1655 complex; r 1656 1 complex; r 1656 2 complex; r 1656 3 complex; r 1656 4 complex; r 1656 5 complex; r 1656 6 complex; r 1658 10 fwd complex; r 1658 10 rvs complex; r 1658 11 fwd complex; r 1658 11 rvs complex; r 1658 12 fwd complex; r 1658 12 rvs complex; r 1658 13 fwd complex; r 1658 13 rvs complex; r 1658 1 fwd complex; r 1658 1 rvs complex; r 1658 2 fwd complex; r 1658 2 rvs complex; r 1658 3 fwd complex; r 1658 3 rvs complex; r 1658 4 fwd complex.
Boundary reactions, cytoplasm, leaves the system: r 1658 4 rvs complex; r 1658 5 fwd complex; r 1658 5 rvs complex; r 1658 6 fwd complex; r 1658 6 rvs complex; r 1658 7 fwd complex; r 1658 7 rvs complex; r 1658 8 fwd complex; r 1658 8 rvs complex; r 1658 9 fwd complex; r 1658 9 rvs complex; r 1659 fwd complex; r 1659 rvs complex; r 1660 fwd complex; r 1660 rvs complex; r 1661 10 fwd complex; r 1661 10 rvs complex; r 1661 11 fwd complex; r 1661 11 rvs complex; r 1661 12 fwd complex; r 1661 12 rvs complex; r 1661 13 fwd complex; r 1661 13 rvs complex; r 1661 1 fwd complex; r 1661 1 rvs complex; r 1661 2 fwd complex; r 1661 2 rvs complex; r 1661 3 fwd complex; r 1661 3 rvs complex; r 1661 4 fwd complex; r 1661 4 rvs complex; r 1661 5 fwd complex; r 1661 5 rvs complex; r 1661 6 fwd complex; r 1661 6 rvs complex; r 1661 7 fwd complex; r 1661 7 rvs complex; r 1661 8 fwd complex; r 1661 8 rvs complex; r 1661 9 fwd complex; r 1661 9 rvs complex; r 1662 complex; r 1663 fwd complex; r 1663 rvs complex; r 1666 10 fwd complex; r 1666 10 rvs complex; r 1666 11 fwd complex; r 1666 11 rvs complex; r 1666 12 fwd complex; r 1666 12 rvs complex; r 1666 13 fwd complex; r 1666 13 rvs complex; r 1666 1 fwd complex; r 1666 1 rvs complex; r 1666 2 fwd complex; r 1666 2 rvs complex; r 1666 3 fwd complex; r 1666 3 rvs complex; r 1666 4 fwd complex; r 1666 4 rvs complex; r 1666 5 fwd complex; r 1666 5 rvs complex; r 1666 6 fwd complex; r 1666 6 rvs complex; r 1666 7 fwd complex; r 1666 7 rvs complex; r 1666 8 fwd complex; r 1666 8 rvs complex; r 1666 9 fwd complex; r 1666 9 rvs complex; r 1667 fwd complex; r 1667 rvs complex; r 1668 1 fwd complex; r 1668 1 rvs complex; r 1668 2 fwd complex; r 1668 2 rvs complex; r 1668 3 fwd complex; r 1668 3 rvs complex; r 1668 4 fwd complex; r 1668 4 rvs complex; r 1668 5 fwd complex; r 1668 5 rvs complex; r 1668 6 fwd complex; r 1668 6 rvs complex; r 1668 7 fwd complex; r 1668 7 rvs complex; r 1668 8 fwd complex; r 1668 8 rvs complex; r 1669 fwd complex; r 1669 rvs complex; r 1670 complex; r 1671 1 fwd complex; r 1671 1 rvs complex; r 1671 2 fwd complex; r 1671 2 rvs complex; r 1671 3 fwd complex; r 1671 3 rvs complex; r 1671 4 fwd complex; r 1671 4 rvs complex; r 1672 complex; r 1673 1 fwd complex; r 1673 1 rvs complex; r 1673 2 fwd complex; r 1673 2 rvs complex; r 1673 3 fwd complex; r 1673 3 rvs complex; r 1673 4 fwd complex; r 1673 4 rvs complex; r 1673 5 fwd complex; r 1673 5 rvs complex; r 1673 6 fwd complex; r 1673 6 rvs complex; r 1674 fwd complex; r 1674 rvs complex; r 1675 complex; r 1678 1 fwd complex; r 1678 1 rvs complex; r 1678 2 fwd complex; r 1678 2 rvs complex; r 1678 3 fwd complex; r 1678 3 rvs complex; r 1678 4 fwd complex; r 1678 4 rvs complex; r 1678 5 fwd complex; r 1678 5 rvs complex; r 1678 6 fwd complex; r 1678 6 rvs complex; r 1678 7 fwd complex; r 1678 7 rvs complex; r 1679 complex; r 1680 1 complex; r 1680 2 complex; r 1680 3 complex; r 1680 4 complex; r 1680 5 complex; r 1680 6 complex; r 1682 complex; r 1683 fwd complex; r 1683 rvs complex; r 1684 complex; r 1686 fwd complex; r 1686 rvs complex; r 1687 1 fwd complex; r 1687 1 rvs complex; r 1687 2 fwd complex; r 1687 2 rvs complex; r 1687 3 fwd complex; r 1687 3 rvs complex; r 1687 4 fwd complex; r 1687 4 rvs complex.
Boundary reactions, cytoplasm, leaves the system: r 1687 5 fwd complex; r 1687 5 rvs complex; r 1687 6 fwd complex; r 1687 6 rvs complex; r 1687 7 fwd complex; r 1687 7 rvs complex; r 1690 complex; r 1691 fwd complex; r 1691 rvs complex; r 1692 complex; r 1693 fwd complex; r 1693 rvs complex; r 1695 1 fwd complex; r 1695 1 rvs complex; r 1695 2 fwd complex; r 1695 2 rvs complex; r 1695 3 fwd complex; r 1695 3 rvs complex; r 1695 4 fwd complex; r 1695 4 rvs complex; r 1695 5 fwd complex; r 1695 5 rvs complex; r 1695 6 fwd complex; r 1695 6 rvs complex; r 1696 complex; r 1700 1 fwd complex; r 1700 1 rvs complex; r 1700 2 fwd complex; r 1700 2 rvs complex; r 1700 3 fwd complex; r 1700 3 rvs complex; r 1700 4 fwd complex; r 1700 4 rvs complex; r 1700 5 fwd complex; r 1700 5 rvs complex; r 1700 6 fwd complex; r 1700 6 rvs complex; r 1700 7 fwd complex; r 1700 7 rvs complex; r 1700 8 fwd complex; r 1700 8 rvs complex; r 1702 1 fwd complex; r 1702 1 rvs complex; r 1702 2 fwd complex; r 1702 2 rvs complex; r 1702 3 fwd complex; r 1702 3 rvs complex; r 1702 4 fwd complex; r 1702 4 rvs complex; r 1702 5 fwd complex; r 1702 5 rvs complex; r 1702 6 fwd complex; r 1702 6 rvs complex; r 1702 7 fwd complex; r 1702 7 rvs complex; r 1703 1 complex; r 1703 2 complex; r 1703 3 complex; r 1703 4 complex; r 1703 5 complex; r 1703 6 complex; r 1704 complex; r 1705 1 fwd complex; r 1705 1 rvs complex; r 1705 2 fwd complex; r 1705 2 rvs complex; r 1706 1 fwd complex; r 1706 1 rvs complex; r 1706 2 fwd complex; r 1706 2 rvs complex; r 1706 3 fwd complex; r 1706 3 rvs complex; r 1706 4 fwd complex; r 1706 4 rvs complex; r 1706 5 fwd complex; r 1706 5 rvs complex; r 1706 6 fwd complex; r 1706 6 rvs complex; r 1707 fwd complex; r 1707 rvs complex; r 1708 10 fwd complex; r 1708 10 rvs complex; r 1708 1 fwd complex; r 1708 1 rvs complex; r 1708 2 fwd complex; r 1708 2 rvs complex; r 1708 3 fwd complex; r 1708 3 rvs complex; r 1708 4 fwd complex; r 1708 4 rvs complex; r 1708 5 fwd complex; r 1708 5 rvs complex; r 1708 6 fwd complex; r 1708 6 rvs complex; r 1708 7 fwd complex; r 1708 7 rvs complex; r 1708 8 fwd complex; r 1708 8 rvs complex; r 1708 9 fwd complex; r 1708 9 rvs complex; r 1709 complex; r 1711 complex; r 1713 complex; r 1714 fwd complex; r 1714 rvs complex; r 1715 complex; r 1716 complex; r 1717 fwd complex; r 1717 rvs complex; r 1718 complex; r 1719 1 fwd complex; r 1719 1 rvs complex; r 1719 2 fwd complex; r 1719 2 rvs complex; r 1719 3 fwd complex; r 1719 3 rvs complex; r 1719 4 fwd complex; r 1719 4 rvs complex; r 1719 5 fwd complex; r 1719 5 rvs complex; r 1719 6 fwd complex; r 1719 6 rvs complex; r 1719 7 fwd complex; r 1719 7 rvs complex; r 1720 fwd complex; r 1720 rvs complex; r 1722 fwd complex; r 1722 rvs complex; sec RAC complex; sec Sgt2 Get4 Get5 complex; sec Get3 complex; sec Dsk2p Rad23p Png1p Uba1p complex; sec Dsk2p Rad23p Uba1p complex; sec Apl6p Aps3p Apm3p Apl5p Vam3p Clc1p Chc1p Arf1p Swa2p Vps1p complex; sec Gga1p Gga2p Arf1p Apl4p Apl2p Apm1p Aps1p Chc1p Clc1p Pep12p Vps45p Vps5p Swa2p complex; sec Vps4p Vps27p Apl6p Aps3p Apm3p Apl5p Vam3p complex; sec Arf1p Sec3p Sec5p Sec6p Sec8p Sec10p Sec15p Exo70p Exo84p Sec4p Chc1p Clc1p complex; sec Vps1p Chc1p Clc1p complex; Mach_Ribosome_Assembly_Factors_complex[c]; Mach_proteasome_complex[c]; Mach_Ribosome_complex[c]; dummyER_folding; dummyER_sp; dummy.
Boundary reactions, endoplasmic reticulum, leaves the system: KLMA_10005_GPI_G6_M9_misfolding_acc; KLMA_10008_misfolding_acc; KLMA_10009_M9_misfolding_acc; KLMA_10010_misfolding_acc; KLMA_10024_misfolding_acc; KLMA_10032_GPI_G6_M9_misfolding_acc; KLMA_10053_M9_misfolding_acc; KLMA_10071_misfolding_acc; KLMA_10078_OG_M1_M9_misfolding_acc; KLMA_10089_misfolding_acc; KLMA_10106_misfolding_acc; KLMA_10107_misfolding_acc; KLMA_10155_misfolding_acc; KLMA_10159_misfolding_acc; KLMA_10169_M9_misfolding_acc; KLMA_10196_misfolding_acc; KLMA_10216_OG_M1_misfolding_acc; KLMA_10231_OG_M1_M9_misfolding_acc; KLMA_10234_M9_misfolding_acc; KLMA_10244_misfolding_acc; KLMA_10257_M9_misfolding_acc; KLMA_10260_GPI_G6_M9_misfolding_acc; KLMA_10289_OG_M1_M9_misfolding_acc; KLMA_10295_M9_misfolding_acc; KLMA_10298_OG_M1_M9_misfolding_acc; KLMA_10311_OG_M1_M9_misfolding_acc; KLMA_10342_misfolding_acc; KLMA_10350_M9_misfolding_acc; KLMA_10353_misfolding_acc; KLMA_10370_OG_M1_M9_misfolding_acc; KLMA_10386_misfolding_acc; KLMA_10394_misfolding_acc; KLMA_10402_misfolding_acc; KLMA_10475_misfolding_acc; KLMA_10498_M9_misfolding_acc; KLMA_10506_misfolding_acc; KLMA_10508_M9_misfolding_acc; KLMA_10516_M9_misfolding_acc; KLMA_10518_OG_M1_M9_misfolding_acc; KLMA_10519_misfolding_acc; KLMA_10527_OG_M1_M9_misfolding_acc; KLMA_10532_misfolding_acc; KLMA_10545_M9_misfolding_acc; KLMA_10546_M9_misfolding_acc; KLMA_10547_OG_M1_M9_misfolding_acc; KLMA_10559_OG_M1_M9_misfolding_acc; KLMA_10598_misfolding_acc; KLMA_10599_OG_M1_M9_misfolding_acc; KLMA_10635_M9_misfolding_acc; KLMA_10649_M9_misfolding_acc; KLMA_10653_misfolding_acc; KLMA_10654_misfolding_acc; KLMA_10655_misfolding_acc; KLMA_10656_M9_misfolding_acc; KLMA_10658_OG_M1_M9_misfolding_acc; KLMA_10678_misfolding_acc; KLMA_10684_M9_misfolding_acc; KLMA_10689_GPI_G6_M9_misfolding_acc; KLMA_10707_OG_M1_misfolding_acc; KLMA_10710_M9_misfolding_acc; KLMA_10717_misfolding_acc; KLMA_10739_misfolding_acc; KLMA_10762_M9_misfolding_acc; KLMA_10782_OG_M1_misfolding_acc; KLMA_10787_DSB_OG_M1_M9_misfolding_acc; KLMA_10788_misfolding_acc; KLMA_10789_misfolding_acc; KLMA_10811_M9_misfolding_acc; KLMA_10831_M9_misfolding_acc; KLMA_10834_DSB_M9_misfolding_acc; KLMA_10836_misfolding_acc; KLMA_20004_misfolding_acc; KLMA_20008_OG_M1_M9_misfolding_acc; KLMA_20009_misfolding_acc; KLMA_20033_misfolding_acc; KLMA_20048_misfolding_acc; KLMA_20085_GPI_G6_M9_misfolding_acc; KLMA_20093_misfolding_acc; KLMA_20099_misfolding_acc; KLMA_20114_OG_M1_M9_misfolding_acc; KLMA_20129_misfolding_acc; KLMA_20151_M9_misfolding_acc; KLMA_20193_misfolding_acc; KLMA_20202_misfolding_acc; KLMA_20208_misfolding_acc; KLMA_20221_M9_misfolding_acc; KLMA_20258_misfolding_acc; KLMA_20262_misfolding_acc; KLMA_20272_OG_M1_M9_misfolding_acc; KLMA_20284_M9_misfolding_acc; KLMA_20308_misfolding_acc; KLMA_20319_M9_misfolding_acc; KLMA_20323_misfolding_acc; KLMA_20326_misfolding_acc; KLMA_20366_M9_misfolding_acc; KLMA_20368_misfolding_acc; KLMA_20402_M9_misfolding_acc; KLMA_20405_M9_misfolding_acc; KLMA_20423_M9_misfolding_acc; KLMA_20424_OG_M1_misfolding_acc; KLMA_20433_misfolding_acc; KLMA_20462_misfolding_acc; KLMA_20468_OG_M1_M9_misfolding_acc; KLMA_20471_OG_M1_M9_misfolding_acc; KLMA_20485_M9_misfolding_acc; KLMA_20490_M9_misfolding_acc; KLMA_20505_misfolding_acc; KLMA_20544_misfolding_acc; KLMA_20551_M9_misfolding_acc; KLMA_20580_misfolding_acc; KLMA_20586_misfolding_acc; KLMA_20587_misfolding_acc; KLMA_20592_misfolding_acc; KLMA_20600_M9_misfolding_acc; KLMA_20612_OG_M1_M9_misfolding_acc; KLMA_20626_OG_M1_misfolding_acc; KLMA_20638_misfolding_acc; KLMA_20644_M9_misfolding_acc; KLMA_20657_OG_M1_M9_misfolding_acc; KLMA_20687_OG_M1_M9_misfolding_acc; KLMA_20690_GPI_G6_OG_M1_M9_misfolding_acc; KLMA_20691_M9_misfolding_acc; KLMA_20722_misfolding_acc; KLMA_20731_OG_M1_misfolding_acc; KLMA_20751_M9_misfolding_acc; KLMA_20766_M9_misfolding_acc; KLMA_20779_OG_M1_M9_misfolding_acc; KLMA_20795_misfolding_acc; KLMA_20798_M9_misfolding_acc; KLMA_20811_M9_misfolding_acc; KLMA_20826_OG_M1_M9_misfolding_acc; KLMA_20829_DSB_M9_misfolding_acc; KLMA_20830_misfolding_acc; KLMA_20833_M9_misfolding_acc; KLMA_30001_M9_misfolding_acc; KLMA_30010_misfolding_acc; KLMA_30017_misfolding_acc; KLMA_30019_M9_misfolding_acc; KLMA_30028_OG_M1_M9_misfolding_acc; KLMA_30031_OG_M1_M9_misfolding_acc; KLMA_30034_M9_misfolding_acc; KLMA_30035_misfolding_acc; KLMA_30063_M9_misfolding_acc; KLMA_30073_misfolding_acc; KLMA_30093_M9_misfolding_acc; KLMA_30107_GPI_G6_OG_M1_M9_misfolding_acc; KLMA_30124_GPI_G6_misfolding_acc; KLMA_30152_M9_misfolding_acc; KLMA_30155_misfolding_acc; KLMA_30158_misfolding_acc.
Boundary reactions, endoplasmic reticulum, leaves the system: KLMA_30164_GPI_G6_M9_misfolding_acc; KLMA_30194_M9_misfolding_acc; KLMA_30204_M9_misfolding_acc; KLMA_30208_misfolding_acc; KLMA_30221_misfolding_acc; KLMA_30233_M9_misfolding_acc; KLMA_30234_GPI_G6_M9_misfolding_acc; KLMA_30247_OG_M1_M9_misfolding_acc; KLMA_30267_misfolding_acc; KLMA_30269_M9_misfolding_acc; KLMA_30274_misfolding_acc; KLMA_30276_M9_misfolding_acc; KLMA_30281_M9_misfolding_acc; KLMA_30302_M9_misfolding_acc; KLMA_30305_M9_misfolding_acc; KLMA_30310_misfolding_acc; KLMA_30327_misfolding_acc; KLMA_30348_misfolding_acc; KLMA_30349_OG_M1_M9_misfolding_acc; KLMA_30352_misfolding_acc; KLMA_30357_M9_misfolding_acc; KLMA_30378_OG_M1_M9_misfolding_acc; KLMA_30412_misfolding_acc; KLMA_30418_misfolding_acc; KLMA_30421_misfolding_acc; KLMA_30426_misfolding_acc; KLMA_30430_M9_misfolding_acc; KLMA_30456_OG_M1_misfolding_acc; KLMA_30461_misfolding_acc; KLMA_30468_misfolding_acc; KLMA_30480_misfolding_acc; KLMA_30485_GPI_G6_OG_M1_M9_misfolding_acc; KLMA_30497_misfolding_acc; KLMA_30505_M9_misfolding_acc; KLMA_30509_misfolding_acc; KLMA_30539_M9_misfolding_acc; KLMA_30545_M9_misfolding_acc; KLMA_30583_misfolding_acc; KLMA_30595_misfolding_acc; KLMA_30601_misfolding_acc; KLMA_30607_misfolding_acc; KLMA_30617_M9_misfolding_acc; KLMA_30728_misfolding_acc; KLMA_40003_GPI_G6_OG_M1_M9_misfolding_acc; KLMA_40006_misfolding_acc; KLMA_40009_M9_misfolding_acc; KLMA_40019_M9_misfolding_acc; KLMA_40070_GPI_G6_M9_misfolding_acc; KLMA_40084_M9_misfolding_acc; KLMA_40087_OG_M1_M9_misfolding_acc; KLMA_40096_misfolding_acc; KLMA_40103_misfolding_acc; KLMA_40111_misfolding_acc; KLMA_40123_misfolding_acc; KLMA_40126_M9_misfolding_acc; KLMA_40147_misfolding_acc; KLMA_40152_GPI_G6_M9_misfolding_acc; KLMA_40176_OG_M1_M9_misfolding_acc; KLMA_40179_OG_M1_misfolding_acc; KLMA_40217_OG_M1_M9_misfolding_acc; KLMA_40244_misfolding_acc; KLMA_40245_misfolding_acc; KLMA_40257_M9_misfolding_acc; KLMA_40266_misfolding_acc; KLMA_40267_OG_M1_M9_misfolding_acc; KLMA_40309_misfolding_acc; KLMA_40337_OG_M1_M9_misfolding_acc; KLMA_40343_OG_M1_M9_misfolding_acc; KLMA_40359_OG_M1_M9_misfolding_acc; KLMA_40361_OG_M1_misfolding_acc; KLMA_40368_DSB_OG_M1_M9_misfolding_acc; KLMA_40391_M9_misfolding_acc; KLMA_40417_misfolding_acc; KLMA_40419_misfolding_acc; KLMA_40436_OG_M1_M9_misfolding_acc; KLMA_40445_M9_misfolding_acc; KLMA_40459_misfolding_acc; KLMA_40467_misfolding_acc; KLMA_40468_misfolding_acc; KLMA_40471_GPI_G6_M9_misfolding_acc; KLMA_40486_OG_M1_M9_misfolding_acc; KLMA_40491_OG_M1_M9_misfolding_acc; KLMA_40509_DSB_OG_M1_M9_misfolding_acc; KLMA_40511_OG_M1_misfolding_acc; KLMA_40528_OG_M1_M9_misfolding_acc; KLMA_40537_misfolding_acc; KLMA_40539_GPI_G6_M9_misfolding_acc; KLMA_40569_M9_misfolding_acc; KLMA_40573_misfolding_acc; KLMA_40583_M9_misfolding_acc; KLMA_40592_M9_misfolding_acc; KLMA_40627_M9_misfolding_acc; KLMA_50001_M9_misfolding_acc; KLMA_50020_M9_misfolding_acc; KLMA_50032_OG_M1_M9_misfolding_acc; KLMA_50040_misfolding_acc; KLMA_50049_misfolding_acc; KLMA_50065_misfolding_acc; KLMA_50071_M9_misfolding_acc; KLMA_50073_misfolding_acc; KLMA_50087_misfolding_acc; KLMA_50112_misfolding_acc; KLMA_50118_misfolding_acc; KLMA_50121_OG_M1_M9_misfolding_acc; KLMA_50139_misfolding_acc; KLMA_50144_misfolding_acc; KLMA_50177_M9_misfolding_acc; KLMA_50192_misfolding_acc; KLMA_50195_misfolding_acc; KLMA_50197_misfolding_acc; KLMA_50232_misfolding_acc; KLMA_50233_misfolding_acc; KLMA_50235_M9_misfolding_acc; KLMA_50250_OG_M1_M9_misfolding_acc; KLMA_50267_M9_misfolding_acc; KLMA_50271_misfolding_acc; KLMA_50278_misfolding_acc; KLMA_50284_M9_misfolding_acc; KLMA_50290_M9_misfolding_acc; KLMA_50327_OG_M1_M9_misfolding_acc; KLMA_50332_misfolding_acc; KLMA_50360_misfolding_acc; KLMA_50361_misfolding_acc; KLMA_50362_misfolding_acc; KLMA_50363_misfolding_acc; KLMA_50364_misfolding_acc; KLMA_50368_OG_M1_M9_misfolding_acc; KLMA_50381_M9_misfolding_acc; KLMA_50390_OG_M1_misfolding_acc; KLMA_50396_misfolding_acc; KLMA_50412_M9_misfolding_acc; KLMA_50433_misfolding_acc; KLMA_50434_misfolding_acc; KLMA_50447_misfolding_acc; KLMA_50482_misfolding_acc; KLMA_50506_OG_M1_M9_misfolding_acc; KLMA_50507_misfolding_acc; KLMA_50550_misfolding_acc; KLMA_50573_M9_misfolding_acc; KLMA_50578_misfolding_acc; KLMA_50597_misfolding_acc; KLMA_50609_M9_misfolding_acc; KLMA_50625_misfolding_acc; KLMA_50637_GPI_G6_M9_misfolding_acc; KLMA_60002_M9_misfolding_acc; KLMA_60009_M9_misfolding_acc; KLMA_60036_M9_misfolding_acc; KLMA_60037_GPI_G6_M9_misfolding_acc; KLMA_60040_M9_misfolding_acc; KLMA_60041_M9_misfolding_acc.
Boundary reactions, endoplasmic reticulum, leaves the system: KLMA_60055_M9_misfolding_acc; KLMA_60067_misfolding_acc; KLMA_60070_OG_M1_M9_misfolding_acc; KLMA_60074_misfolding_acc; KLMA_60077_DSB_misfolding_acc; KLMA_60104_misfolding_acc; KLMA_60113_M9_misfolding_acc; KLMA_60164_misfolding_acc; KLMA_60180_M9_misfolding_acc; KLMA_60181_M9_misfolding_acc; KLMA_60187_OG_M1_M9_misfolding_acc; KLMA_60192_misfolding_acc; KLMA_60198_misfolding_acc; KLMA_60221_misfolding_acc; KLMA_60256_M9_misfolding_acc; KLMA_60263_M9_misfolding_acc; KLMA_60275_misfolding_acc; KLMA_60281_GPI_G6_M9_misfolding_acc; KLMA_60294_misfolding_acc; KLMA_60323_M9_misfolding_acc; KLMA_60327_M9_misfolding_acc; KLMA_60338_misfolding_acc; KLMA_60361_M9_misfolding_acc; KLMA_60370_misfolding_acc; KLMA_60414_misfolding_acc; KLMA_60417_M9_misfolding_acc; KLMA_60419_GPI_G6_OG_M1_M9_misfolding_acc; KLMA_60420_DSB_misfolding_acc; KLMA_60426_M9_misfolding_acc; KLMA_60455_OG_M1_M9_misfolding_acc; KLMA_60457_misfolding_acc; KLMA_60465_misfolding_acc; KLMA_60506_misfolding_acc; KLMA_60507_misfolding_acc; KLMA_60515_M9_misfolding_acc; KLMA_60520_M9_misfolding_acc; KLMA_60531_misfolding_acc; KLMA_60542_misfolding_acc; KLMA_60553_OG_M1_misfolding_acc; KLMA_60556_misfolding_acc; KLMA_60558_M9_misfolding_acc; KLMA_70001_M9_misfolding_acc; KLMA_70003_OG_M1_M9_misfolding_acc; KLMA_70007_misfolding_acc; KLMA_70045_OG_M1_M9_misfolding_acc; KLMA_70050_M9_misfolding_acc; KLMA_70083_misfolding_acc; KLMA_70086_M9_misfolding_acc; KLMA_70104_M9_misfolding_acc; KLMA_70145_misfolding_acc; KLMA_70152_OG_M1_M9_misfolding_acc; KLMA_70185_M9_misfolding_acc; KLMA_70186_misfolding_acc; KLMA_70191_OG_M1_M9_misfolding_acc; KLMA_70199_OG_M1_M9_misfolding_acc; KLMA_70202_M9_misfolding_acc; KLMA_70214_misfolding_acc; KLMA_70216_OG_M1_misfolding_acc; KLMA_70218_GPI_G6_misfolding_acc; KLMA_70223_M9_misfolding_acc; KLMA_70251_OG_M1_misfolding_acc; KLMA_70262_M9_misfolding_acc; KLMA_70289_M9_misfolding_acc; KLMA_70295_M9_misfolding_acc; KLMA_70301_misfolding_acc; KLMA_70313_OG_M1_M9_misfolding_acc; KLMA_70354_misfolding_acc; KLMA_70377_M9_misfolding_acc; KLMA_70381_misfolding_acc; KLMA_70382_misfolding_acc; KLMA_70383_misfolding_acc; KLMA_70384_misfolding_acc; KLMA_70427_M9_misfolding_acc; KLMA_70436_misfolding_acc; KLMA_70455_misfolding_acc; KLMA_70456_M9_misfolding_acc; KLMA_70459_misfolding_acc; KLMA_70462_misfolding_acc; KLMA_80005_M9_misfolding_acc; KLMA_80006_misfolding_acc; KLMA_80007_misfolding_acc; KLMA_80015_M9_misfolding_acc; KLMA_80021_misfolding_acc; KLMA_80037_OG_M1_M9_misfolding_acc; KLMA_80045_misfolding_acc; KLMA_80049_M9_misfolding_acc; KLMA_80054_misfolding_acc; KLMA_80062_M9_misfolding_acc; KLMA_80063_OG_M1_misfolding_acc; KLMA_80064_M9_misfolding_acc; KLMA_80068_misfolding_acc; KLMA_80071_OG_M1_M9_misfolding_acc; KLMA_80074_M9_misfolding_acc; KLMA_80101_misfolding_acc; KLMA_80106_M9_misfolding_acc; KLMA_80122_GPI_G6_OG_M1_M9_misfolding_acc; KLMA_80123_M9_misfolding_acc; KLMA_80151_M9_misfolding_acc; KLMA_80174_misfolding_acc; KLMA_80179_misfolding_acc; KLMA_80185_misfolding_acc; KLMA_80197_M9_misfolding_acc; KLMA_80204_misfolding_acc; KLMA_80208_misfolding_acc; KLMA_80225_OG_M1_misfolding_acc; KLMA_80229_M9_misfolding_acc; KLMA_80235_GPI_G6_misfolding_acc; KLMA_80238_misfolding_acc; KLMA_80273_misfolding_acc; KLMA_80276_M9_misfolding_acc; KLMA_80292_M9_misfolding_acc; KLMA_80322_OG_M1_misfolding_acc; KLMA_80337_GPI_G6_misfolding_acc; KLMA_80379_M9_misfolding_acc; KLMA_80389_misfolding_acc; KLMA_80411_misfolding_acc; KLMA_80415_M9_misfolding_acc; KLMA_80416_misfolding_acc; KLMA_80427_misfolding_acc; KLMA_90002_OG_M1_misfolding_acc; KLMA_90003_OG_M1_M9_misfolding_acc; KLMA_90009_misfolding_acc; KLMA_90010_OG_M1_M9_misfolding_acc; KLMA_90011_OG_M1_M9_misfolding_acc; KLMA_90012_OG_M1_misfolding_acc; sec_BIP_NEFS_complex; sec_PDI1_ERV2_Ero1p_complex; sec_Rot2p_complex; sec_Kar2p_complex; sec_Pdi1p_complex; sec_Mnl1p_Pdi1p_complex; sec_pdi1p_ero1p_complex; sec_acc_Kar2p_complex; KLMA_10049_DSB_M9_misfolding_acc; KLMA_10094_misfolding_acc; KLMA_10371_misfolding_acc; KLMA_10441_misfolding_acc; KLMA_10448_misfolding_acc; KLMA_10478_M9_misfolding_acc; KLMA_10548_OG_M1_M9_misfolding_acc; KLMA_10618_misfolding_acc; KLMA_10751_misfolding_acc; KLMA_10779_misfolding_acc; KLMA_10793_misfolding_acc; KLMA_20068_OG_M1_M9_misfolding_acc; KLMA_20353_M9_misfolding_acc; KLMA_20382_M9_misfolding_acc; KLMA_20497_M9_misfolding_acc; KLMA_20518_M9_misfolding_acc; KLMA_20562_misfolding_acc.
Boundary reactions, endoplasmic reticulum, leaves the system: KLMA_20667_DSB_M9_misfolding_acc; KLMA_30141_misfolding_acc; KLMA_30248_misfolding_acc; KLMA_30417_misfolding_acc; KLMA_30483_misfolding_acc; KLMA_30502_OG_M1_M9_misfolding_acc; KLMA_30512_M9_misfolding_acc; KLMA_40137_M9_misfolding_acc; KLMA_40289_misfolding_acc; KLMA_40448_misfolding_acc; KLMA_40481_OG_M1_M9_misfolding_acc; KLMA_40599_M9_misfolding_acc; KLMA_40601_misfolding_acc; KLMA_40604_misfolding_acc; KLMA_50145_M9_misfolding_acc; KLMA_50394_GPI_G6_M9_misfolding_acc; KLMA_50417_misfolding_acc; KLMA_50522_M9_misfolding_acc; KLMA_60108_M9_misfolding_acc; KLMA_60158_misfolding_acc; KLMA_60191_M9_misfolding_acc; KLMA_60272_OG_M1_M9_misfolding_acc; KLMA_60296_M9_misfolding_acc; KLMA_60372_misfolding_acc; KLMA_60380_misfolding_acc; KLMA_60505_misfolding_acc; KLMA_70031_misfolding_acc; KLMA_70049_M9_misfolding_acc; KLMA_70091_misfolding_acc; KLMA_70106_misfolding_acc; KLMA_70117_DSB_misfolding_acc; KLMA_70241_OG_M1_misfolding_acc; KLMA_70250_misfolding_acc; KLMA_70279_misfolding_acc; KLMA_70367_DSB_OG_M1_M9_misfolding_acc; KLMA_70378_OG_M1_misfolding_acc; KLMA_80067_misfolding_acc; KLMA_80182_misfolding_acc; KLMA_80362_GPI_G6_misfolding_acc; KLMA_10063_M9_misfolding_acc; KLMA_10595_misfolding_acc; KLMA_30116_GPI_G6_M9_misfolding_acc; KLMA_40522_OG_M1_M9_misfolding_acc; KLMA_50194_M9_misfolding_acc; KLMA_70068_misfolding_acc; dummyER_DSB_GPI_G6_OG_M1_M9_misfolding_acc; Inulinase_OG_M1_M9_misfolding_acc.